One subsystem of MegaModel for ASV00044;seqs=695095;samples=947 from 1 members (ModelSEED/MicrobiomeNotebooks), a genome-scale metabolic model of Ruminococcus sp. 5_1_39BFAA: 4 reactions and 2 genes.
The model file names no subsystems; reactions are grouped by the subsystem or pathway that their identifiers have in BiGG, VMH, KEGG or MetaCyc, so a group may be only a fragment of its pathway.

reaction | equation | compartment | EC | gene rule | PMID
Chloramphenicol Microbiota nitroreduction | Chloramphenicol + H+ + NADPH <=> Nitrosochloramphenicol + H2O + NADP+ | cytosol | - | 457412.4.3055.peg | -
Clonazepam Microbiota nitroreduction | Clonazepam + 3 H+ + 3 NADPH <=> 7-Aminoclonazepam + 2 H2O + 3 NADP+ | cytosol | - | 457412.4.3055.peg | -
Cytidine Deaminase (Gemcitabine) | Gemcitabine + H2O + H+ => 2,2-Difluorodeoxyuridine + Ammonium | cytosol | - | 457412.4.3439.peg | -
Nitrazepam Microbiota nitroreduction | Nitrazepam, Benzalin, Neozepam + 3 H+ + 3 NADPH <=> 7-Amino Nitrozepam + 2 H2O + 3 NADP+ | cytosol | - | 457412.4.3055.peg | -

Genes: 457412.4.3055.peg, 457412.4.3439.peg

Subsystem: Drug metabolism